Phosphotransferase system (PTS) - Pseudomonas sp. NS1(2017)
KEGG pathway psns02060
Organism: Pseudomonas sp. NS1(2017) (Prokaryotes > Bacteria > other Gammaproteobacteria > Pseudomonas)
Derived from the reference map by orthology, which does not show that the pathway is active here.
Only part of this genome's gene assignments is listed here.
Class: Environmental Information Processing > Membrane transport

The phosphoenolpyruvate (PEP)-dependent phosphotransferase system (PTS) is a major mechanism used by bacteria for uptake of carbohydrates, particularly hexoses, hexitols, and disaccharides, where the source of energy is from PEP. The PTS consists of two general components, enzyme I (EI) and histidine phosphocarrier protein (HPr), and of membrane-bound sugar specific permeases (enzymes II). Each enzyme II (EII) complex consists of one or two hydrophobic integral membrane domains (domains C and D) and two hydrophilic domains (domains A and B). EII complexes may exist as distinct proteins or as a single multidomain protein. The PTS catalyzes the uptake of carbohydrates and their conversion into their respective phosphoesters during transport. There are four successive phosphoryl transfers in the PTS. Initial autophosphorylation of EI, using PEP as a substrate, is followed by transfer of the phosphoryl group from EI to HPr. EIIA catalyzes the self-phosphoryl transfer from HPr after which the phosphoryl group is transferred to histidine or cysteine residues of EIIB. The sugar is transported through the membrane-bound EIIC and is phosphorylated by the appropriate sugar-specific EIIB.

Interactions and regulation (reference wiring, genes placed by orthology):
Key: -> activation, -| inhibition, => induced expression, =| repressed expression, --- binding, -+- dissociation, ..> indirect effect, -/- lost interaction, ... state change.
ptsP -> CI807_10905 [fruA] (phosphorylation)
pfkB is linked to beta-D-Fructose 1,6-bisphosphate (relation type not given)
N-Acetyl-D-glucosamine is linked to CI807_00180 [nagE] (relation type not given)
CI807_00180 [nagE] is linked to N-Acetyl-D-glucosamine 6-phosphate (relation type not given)
Nitrogen is linked to ptsN (relation type not given)
alpha,alpha-Trehalose is linked to CI807_00230 [treB] (relation type not given)
CI807_00230 [treB] is linked to alpha,alpha'-Trehalose 6-phosphate (relation type not given)

Genes:
pfkB (CI807_10900): (GenBank) 1-phosphofructokinase [K00882; EC 2.7.1.56]
CI807_10905: PTS fructose transporter subunit IIBC [K02770; EC 2.7.1.202]
CI807_00180: PTS N-acetyl-D-glucosamine transporter [K02804; EC 2.7.1.193]
ptsN (CI807_11305): nitrogen PTS system EIIA component [K02806; EC 2.7.1.-]
CI807_00230: PTS trehalose transporter subunit IIBC [K02819; EC 2.7.1.201]
CI807_04800: phosphoenolpyruvate--protein phosphotransferase [K08484; EC 2.7.3.9]
ptsP (CI807_00175): (GenBank) phosphoenolpyruvate--protein phosphotransferase [K23993; EC 2.7.3.9, 2.7.1.202]
ptsP (CI807_00215): (GenBank) phosphoenolpyruvate--protein phosphotransferase [K23993; EC 2.7.3.9, 2.7.1.202]
ptsP (CI807_10895): (GenBank) phosphoenolpyruvate--protein phosphotransferase [K23993; EC 2.7.3.9, 2.7.1.202]
